Organism: Homo sapiens
Category: Metabolite Pathway / Metabolic

Summary
A triglyceride (TG, triacylglycerol, TAG, or triacylglyceride) is an ester derived from glycerol and three fatty acids. Triglycerides are the main constituents of body fat in humans and other animals, as well as vegetable fat. They are also present in the blood to enable the bidirectional transference of adipose fat and blood glucose from the liver, and are a major component of human skin oils. (Wikipedia) De novo biosynthesis of triglycerides is also known as the phosphatidic acid pathway, and it is mainly associated with the liver and adipose tissue. All membrane-localized enzymes are coloured dark green in the image. First, dihydroxyacetone phosphate (or glycerone phosphate) from glycolysis is used by the cytosolic enzyme glycerol-3-phosphate dehydrogenase [NAD(+)] to synthesize sn-glycerol 3-phosphate. Second, the mitochondrial outer membrane enzyme glycerol-3-phosphate acyltransferase esterifies an acyl-group to the sn-1 position of sn-glycerol 3-phosphate to form 1-acyl-sn-glycerol 3-phosphate (lysophosphatidic acid or LPA). The next three steps are localized to the endoplasmic reticulum membrane. The enzyme 1-acyl-sn-glycerol-3-phosphate acyltransferase converts LPA into phosphatidic acid (1,2-diacyl-sn-glycerol 3-phosphate) by esterifying an acyl-group to the sn-2 position of the glycerol backbone. Next, magnesium-dependent phosphatidate phosphatase catalyzes the conversion of phosphatidic acid into diacylglycerol. Last, the enzyme diacylglycerol O-acyltransferase synthesizes triacylglycerol from diacylglycerol and a fatty acyl-CoA.

Proteins
Glycerol-3-phosphate acyltransferase 1, mitochondrial (GPAM, Q9HCL2); Glycerol-3-phosphate dehydrogenase [NAD(+)], cytoplasmic (GPD1, P21695); 1-acyl-sn-glycerol-3-phosphate acyltransferase alpha (AGPAT1, Q99943); Diacylglycerol O-acyltransferase 1 (DGAT1, O75907); Phosphatidate phosphatase LPIN1 (LPIN1, Q14693)

Metabolites
Coenzyme A; DG(18:2(9Z,12Z)/24:1(15Z)/0:0); Dihydroxyacetone phosphate; Docosahexaenoyl-CoA; Glycerol 3-phosphate; Hydrogen Ion; LPA(18:2(9Z,12Z)/0:0); Linoleoyl-CoA; NAD; NADH; Nervonoyl-CoA; PA(18:2(9Z,12Z)/24:1(15Z)); Phosphate; TG(18:2(9Z,12Z)/24:1(15Z)/22:6(4Z,7Z,10Z,13Z,16Z,19Z)); Water

Reactions and transport
1. NADH + Dihydroxyacetone phosphate + Hydrogen Ion => NAD + Glycerol 3-phosphate; catalyst: Glycerol-3-phosphate dehydrogenase [NAD(+)], cytoplasmic (GPD1)
2. Linoleoyl-CoA + Glycerol 3-phosphate => Coenzyme A + LPA(18:2(9Z,12Z)/0:0); catalyst: Glycerol-3-phosphate acyltransferase 1, mitochondrial (GPAM)
3. Nervonoyl-CoA + LPA(18:2(9Z,12Z)/0:0) => Coenzyme A + PA(18:2(9Z,12Z)/24:1(15Z)); catalyst: 1-acyl-sn-glycerol-3-phosphate acyltransferase alpha (AGPAT1)
4. Water + PA(18:2(9Z,12Z)/24:1(15Z)) => DG(18:2(9Z,12Z)/24:1(15Z)/0:0) + Phosphate; catalyst: Phosphatidate phosphatase LPIN1 (LPIN1)
5. Docosahexaenoyl-CoA + DG(18:2(9Z,12Z)/24:1(15Z)/0:0) => Coenzyme A + TG(18:2(9Z,12Z)/24:1(15Z)/22:6(4Z,7Z,10Z,13Z,16Z,19Z)); catalyst: Diacylglycerol O-acyltransferase 1 (DGAT1)

Linked pathways
Glycolysis via Dihydroxyacetone phosphate

References
PMID 18238778, PMID 21873652, PMID 16214399, PMID 8944226, PMID 24549054, PMID 7772607, PMID 14702039, PMID 17974005

Pathway: De Novo Triacylglycerol Biosynthesis TG(18:2(9Z,12Z)/24:1(15Z)/22:6(4Z,7Z,10Z,13Z,16Z,19Z)) (SMP0024288, PW025163)